filtered-Reactions.tbl (DriesClose/Validation-PaRMMoSaHN): ARGDEGRAD-PWY2
Organism: an organism or community that the file does not name
3 reactions and 3 genes.

1. ATP:carbamate phosphotransferase, EC 2.7.2.2
   CO2 + NH3 + ATP <-> 2 H+ + ADP + Carbamoylphosphate  (cytosol)
   Genes: KMAKEL_12760 or KMAKEL_18955

2. ATP:carbamate phosphotransferase, EC 2.7.2.2
   ATP + Carbamate <-> ADP + Carbamoylphosphate  (cytosol)
   Genes: KMAKEL_12760 or KMAKEL_18955

3. Carbamoyl-phosphate:L-ornithine carbamoyltransferase, EC 2.1.3.3
   Carbamoylphosphate + Ornithine -> H+ + Phosphate + Citrulline  (cytosol)
   Genes: KMAKEL_07565

Genes: KMAKEL_12760, KMAKEL_18955, KMAKEL_07565